One subsystem of 170 (SBRG/bigg_models), a genome-scale metabolic model of an organism or community that the file does not name: 22 reactions and 23 genes.

1. Alanyl-tRNA synthetase, EC 6.1.1.7
   L-Alanine + tRNA(Ala) + ATP -> L-Alanyl-tRNA(Ala) + Diphosphate + AMP  (cytosol)
   Genes: Y75_p2635

2. Arginyl-tRNA synthetase, EC 6.1.1.19
   tRNA(Arg) + L-Arginine + ATP -> L-Arginyl-tRNA(Arg) + AMP + Diphosphate  (cytosol)
   Genes: Y75_p1852

3. Asparaginyl-tRNA synthetase, EC 6.1.1.22
   L-Asparagine + tRNA(Asn) + ATP -> Diphosphate + L-Asparaginyl-tRNA(Asn) + AMP  (cytosol)
   Genes: Y75_p0902

4. Aspartyl-tRNA synthetase, EC 6.1.1.12, 6.1.1.23
   L-Aspartate + tRNA(Asp) + ATP -> L-Aspartyl-tRNA(Asp) + AMP + Diphosphate  (cytosol)
   Genes: Y75_p1842

5. Cysteinyl-tRNA synthetase, EC 6.1.1.15, 6.1.1.16
   tRNA(Cys) + L-Cysteine + ATP -> Diphosphate + L-Cysteinyl-tRNA(Cys) + AMP  (cytosol)
   Genes: Y75_p0512

6. Glutaminyl-tRNA synthetase, EC 6.1.1.18
   tRNA(Gln) + L-Glutamine + ATP -> AMP + L-Glutaminyl-tRNA(Gln) + Diphosphate  (cytosol)
   Genes: Y75_p0659

7. Glycyl-tRNA synthetase, EC 6.1.1.14
   Glycine + ATP + tRNA(Gly) -> Glycyl-tRNA(Gly) + AMP + Diphosphate  (cytosol)
   Genes: Y75_p3617 and Y75_p3616

8. Histidyl-tRNA synthetase, EC 6.1.1.21
   ATP + tRNA(His) + L-Histidine -> AMP + L-Histidyl-tRNA(His) + Diphosphate  (cytosol)
   Genes: Y75_p2467

9. Isoleucyl-tRNA synthetase, EC 6.1.1.5
   L-Isoleucine + ATP + tRNA(Ile) -> Diphosphate + AMP + L-Isoleucyl-tRNA(Ile)  (cytosol)
   Genes: Y75_p0026

10. Leucyl-tRNA synthetase, EC 6.1.1.4
   L-Leucine + tRNA(Leu) + ATP -> Diphosphate + L-Leucyl-tRNA(Leu) + AMP  (cytosol)
   Genes: Y75_p0632

11. Lysyl-tRNA synthetase, EC 6.1.1.6
   ATP + L-Lysine + tRNA(Lys) -> L-Lysine-tRNA (Lys) + Diphosphate + AMP  (cytosol)
   Genes: Y75_p2822 or Y75_p2822

12. Methionyl-tRNA synthetase, EC 6.1.1.10
   L-Methionine + tRNA(Met) + ATP -> Diphosphate + AMP + L-Methionyl-tRNA (Met)  (cytosol)
   Genes: Y75_p2076

13. Methionyl-tRNA formyltransferase, EC 2.1.2.9
   10-Formyltetrahydrofolate + L-Methionyl-tRNA (Met) -> N-Formylmethionyl-tRNA + H+ + 5,6,7,8-Tetrahydrofolate  (cytosol)
   Genes: Y75_p3889

14. Phenylalanyl-tRNA synthetase, EC 6.1.1.20
   tRNA(Phe) + L-Phenylalanine + ATP -> Diphosphate + L-Phenylalanyl-tRNA(Phe) + AMP  (cytosol)
   Genes: Y75_p1688 and Y75_p1689

15. Prolyl-tRNA synthetase, EC 6.1.1.15
   L-Proline + ATP + tRNA(Pro) -> L-Prolyl-tRNA(Pro) + Diphosphate + AMP  (cytosol)
   Genes: Y75_p0191

16. Seryl-tRNA synthetase, EC 6.1.1.11
   tRNA(Ser) + L-Serine + ATP -> Diphosphate + AMP + L-Seryl-tRNA(Ser)  (cytosol)
   Genes: Y75_p0865

17. Seryl-tRNA synthetase (selenocystein), EC 6.1.1.11
   tRNA(SeCys) + L-Serine + ATP -> L-Seryl-tRNA(Sec) + Diphosphate + AMP  (cytosol)
   Genes: Y75_p0865

18. Selenocysteine synthase, EC 2.9.1.1
   Selenophosphate + L-Seryl-tRNA(Sec) -> Phosphate + L-Selenocysteinyl-tRNA(Sec) + H+  (cytosol)
   Genes: Y75_p3584

19. Threonyl-tRNA synthetase, EC 6.1.1.3
   L-Threonine + tRNA(Thr) + ATP -> AMP + Diphosphate + L-Threonyl-tRNA(Thr)  (cytosol)
   Genes: Y75_p1694

20. Tryptophanyl-tRNA synthetase, EC 6.1.1.2
   tRNA(Trp) + L-Tryptophan + ATP -> AMP + Diphosphate + L-Tryptophanyl-tRNA(Trp)  (cytosol)
   Genes: Y75_p3792

21. Tyrosyl-tRNA synthetase, EC 6.1.1.1
   tRNA(Tyr) + ATP + L-Tyrosine -> L-Tyrosyl-tRNA(Tyr) + AMP + Diphosphate  (cytosol)
   Genes: Y75_p1614

22. Valyl-tRNA synthetase, EC 6.1.1.9
   tRNA(Val) + ATP + L-Valine -> Diphosphate + AMP + L-Valyl-tRNA(Val)  (cytosol)
   Genes: Y75_p4141

Subsystem: tRNA Charging